A KEGG organism pathway
Organism: Escherichia coli O152:H28 SE11 (commensal) (Prokaryotes > Bacteria > Enterobacteria > Escherichia)
Projected from a reference pathway through KEGG orthologs, so not all of it need apply to this organism.

[Genes]
  ECSE_1179: transcription-repair coupling factor [K03723; EC 5.6.2.4]
  ECSE_4352: excision nuclease subunit UvrA [K03701]
  ECSE_0833: DNA repair excision nuclease subunit B [K03702]
  ECSE_2143: excinuclease ABC subunit C [K03703]
  ECSE_4100: DNA helicase II [K03657; EC 5.6.2.4]
  ECSE_4145: DNA polymerase I [K02335; EC 2.7.7.7]
  ECSE_3928: putative DNA ligase [K01972; EC 6.5.1.2]
  ECSE_2702: DNA ligase [K01972; EC 6.5.1.2]

Name of this pathway: Nucleotide excision repair - Escherichia coli O152:H28 SE11 (commensal)
KEGG pathway ecy03420
Class: Genetic Information Processing > Replication and repair
